Pathway: Biosynthesis of amino acids - Marivivens sp. LCG002
KEGG pathway malc01230
Organism: Marivivens sp. LCG002 (Prokaryotes > Bacteria > Alphaproteobacteria > Marivivens)
Genes are placed on KEGG's reference pathway by orthology. The organism may not use every step.
Class: Pathway map

Valine/isoleucine biosynthesis, pyruvate => valine / 2-oxobutanoate => isoleucine (module M00019, complete in this genome)
(1) Pyruvate => (S)-2-Acetolactate. (S)-2-Acetolactate + CO2 <=> 2 Pyruvate (R00226, EC 2.2.1.6). Catalysed by acetolactate synthase I/II/III large subunit: QQG91_00685, QQG91_07365; acetolactate synthase I/III small subunit: ilvN (QQG91_07370).
(2) (S)-2-Acetolactate <=> 3-Hydroxy-3-methyl-2-oxobutanoic acid (R05071, EC 1.1.1.86). Catalysed by ketol-acid reductoisomerase: ilvC (QQG91_09375).
(3) 3-Hydroxy-3-methyl-2-oxobutanoic acid => (R)-2,3-Dihydroxy-3-methylbutanoate. (R)-2,3-Dihydroxy-3-methylbutanoate + NADP+ <=> 3-Hydroxy-3-methyl-2-oxobutanoic acid + NADPH + H+ (R04440, EC 1.1.1.86). Catalysed by ketol-acid reductoisomerase: ilvC.
* Alternative to steps 2-3: (S)-2-Acetolactate => (R)-2,3-Dihydroxy-3-methylbutanoate. (R)-2,3-Dihydroxy-3-methylbutanoate + NADP+ <=> (S)-2-Acetolactate + NADPH + H+ (R04439, EC 1.1.1.86). Catalysed by ketol-acid reductoisomerase: ilvC.
(4) (R)-2,3-Dihydroxy-3-methylbutanoate => 3-Methyl-2-oxobutanoic acid. (R)-2,3-Dihydroxy-3-methylbutanoate <=> 3-Methyl-2-oxobutanoic acid + H2O (R04441, EC 4.2.1.9). Catalysed by dihydroxy-acid dehydratase: ilvD (QQG91_12275).
(5) 3-Methyl-2-oxobutanoic acid <=> L-Valine. L-Valine + 2-Oxoglutarate <=> 3-Methyl-2-oxobutanoic acid + L-Glutamate (R01214, EC 2.6.1.42). Catalysed by branched-chain amino acid aminotransferase: QQG91_05275, QQG91_13735.
(6) New starting compound: 2-Oxobutanoate => (S)-2-Aceto-2-hydroxybutanoate. Pyruvate + 2-Oxobutanoate <=> (S)-2-Aceto-2-hydroxybutanoate + CO2 (R08648, EC 2.2.1.6). Catalysed by acetolactate synthase I/II/III large subunit: QQG91_00685, QQG91_07365; acetolactate synthase I/III small subunit: ilvN.
(7) (S)-2-Aceto-2-hydroxybutanoate <=> (R)-3-Hydroxy-3-methyl-2-oxopentanoate (R05069, EC 1.1.1.86). Catalysed by ketol-acid reductoisomerase: ilvC.
(8) (R)-3-Hydroxy-3-methyl-2-oxopentanoate => (R)-2,3-Dihydroxy-3-methylpentanoate. (R)-2,3-Dihydroxy-3-methylpentanoate + NADP+ <=> (R)-3-Hydroxy-3-methyl-2-oxopentanoate + NADPH + H+ (R05068, EC 1.1.1.86). Catalysed by ketol-acid reductoisomerase: ilvC.
(9) (R)-2,3-Dihydroxy-3-methylpentanoate => (S)-3-Methyl-2-oxopentanoic acid. (R)-2,3-Dihydroxy-3-methylpentanoate <=> (S)-3-Methyl-2-oxopentanoic acid + H2O (R05070, EC 4.2.1.9). Catalysed by dihydroxy-acid dehydratase: ilvD.
(10) (S)-3-Methyl-2-oxopentanoic acid <=> L-Isoleucine. L-Isoleucine + 2-Oxoglutarate <=> (S)-3-Methyl-2-oxopentanoic acid + L-Glutamate (R02199, EC 2.6.1.42). Catalysed by branched-chain amino acid aminotransferase: QQG91_05275, QQG91_13735.

Lysine biosynthesis, succinyl-DAP pathway, aspartate => lysine (module M00016, complete in this genome)
(1) L-Aspartate => 4-Phospho-L-aspartate. ATP + L-Aspartate <=> ADP + 4-Phospho-L-aspartate (R00480, EC 2.7.2.4). Catalysed by aspartate kinase: QQG91_01385.
(2) 4-Phospho-L-aspartate => L-Aspartate 4-semialdehyde. L-Aspartate 4-semialdehyde + Orthophosphate + NADP+ <=> 4-Phospho-L-aspartate + NADPH + H+ (R02291, EC 1.2.1.11). Catalysed by aspartate-semialdehyde dehydrogenase: QQG91_00360.
(3) L-Aspartate 4-semialdehyde => (2S,4S)-4-Hydroxy-2,3,4,5-tetrahydrodipicolinate. L-Aspartate 4-semialdehyde + Pyruvate <=> (2S,4S)-4-Hydroxy-2,3,4,5-tetrahydrodipicolinate + H2O (R10147, EC 4.3.3.7). Catalysed by 4-hydroxy-tetrahydrodipicolinate synthase: dapA (QQG91_00660), QQG91_09145, QQG91_14960, QQG91_15370.
(4) (2S,4S)-4-Hydroxy-2,3,4,5-tetrahydrodipicolinate => 2,3,4,5-Tetrahydrodipicolinate. 2,3,4,5-Tetrahydrodipicolinate + NAD+ + H2O <=> (2S,4S)-4-Hydroxy-2,3,4,5-tetrahydrodipicolinate + NADH + H+ (R04198, EC 1.17.1.8). Catalysed by 4-hydroxy-tetrahydrodipicolinate reductase: dapB (QQG91_13305). Alternatively: 2,3,4,5-Tetrahydrodipicolinate + NADP+ + H2O <=> (2S,4S)-4-Hydroxy-2,3,4,5-tetrahydrodipicolinate + NADPH + H+ (R04199, EC 1.17.1.8). Catalysed by 4-hydroxy-tetrahydrodipicolinate reductase: dapB.
(5) 2,3,4,5-Tetrahydrodipicolinate => N-Succinyl-2-L-amino-6-oxoheptanedioate. Succinyl-CoA + 2,3,4,5-Tetrahydrodipicolinate + H2O <=> CoA + N-Succinyl-2-L-amino-6-oxoheptanedioate (R04365, EC 2.3.1.117). Catalysed by 2,3,4,5-tetrahydropyridine-2,6-dicarboxylate N-succinyltransferase: dapD (QQG91_00160).
(6) N-Succinyl-2-L-amino-6-oxoheptanedioate => N-Succinyl-LL-2,6-diaminoheptanedioate. N-Succinyl-LL-2,6-diaminoheptanedioate + 2-Oxoglutarate <=> N-Succinyl-2-L-amino-6-oxoheptanedioate + L-Glutamate (R04475, EC 2.6.1.17). Catalysed by acetylornithine/N-succinyldiaminopimelate aminotransferase: QQG91_10705.
(7) N-Succinyl-LL-2,6-diaminoheptanedioate => LL-2,6-Diaminoheptanedioate. N-Succinyl-LL-2,6-diaminoheptanedioate + H2O <=> Succinate + LL-2,6-Diaminoheptanedioate (R02734, EC 3.5.1.18). Catalysed by succinyl-diaminopimelate desuccinylase: dapE (QQG91_00135).
(8) LL-2,6-Diaminoheptanedioate <=> meso-2,6-Diaminoheptanedioate (R02735, EC 5.1.1.7). Catalysed by diaminopimelate epimerase: dapF (QQG91_13620).
(9) meso-2,6-Diaminoheptanedioate => L-Lysine. meso-2,6-Diaminoheptanedioate <=> L-Lysine + CO2 (R00451, EC 4.1.1.20). Catalysed by diaminopimelate decarboxylase: lysA (QQG91_12810).

Shikimate pathway, phosphoenolpyruvate + erythrose-4P => chorismate (module M00022, complete in this genome)
(1) Phosphoenolpyruvate + D-Erythrose 4-phosphate => 2-Dehydro-3-deoxy-D-arabino-heptonate 7-phosphate. Phosphoenolpyruvate + D-Erythrose 4-phosphate + H2O <=> 2-Dehydro-3-deoxy-D-arabino-heptonate 7-phosphate + Orthophosphate (R01826, EC 2.5.1.54). Catalysed by 3-deoxy-7-phosphoheptulonate synthase: QQG91_06645.
(2) 2-Dehydro-3-deoxy-D-arabino-heptonate 7-phosphate => 3-Dehydroquinate. 2-Dehydro-3-deoxy-D-arabino-heptonate 7-phosphate <=> 3-Dehydroquinate + Orthophosphate (R03083, EC 4.2.3.4). Catalysed by 3-dehydroquinate synthase: aroB (QQG91_06940).
(3) 3-Dehydroquinate => 3-Dehydroshikimate. 3-Dehydroquinate <=> 3-Dehydroshikimate + H2O (R03084, EC 4.2.1.10). Catalysed by 3-dehydroquinate dehydratase II: aroQ (QQG91_07850).
(4) 3-Dehydroshikimate => Shikimate. Shikimate + NADP+ <=> 3-Dehydroshikimate + NADPH + H+ (R02413, EC 1.1.1.25). Catalysed by shikimate dehydrogenase: QQG91_14180.
(5) Shikimate => Shikimate 3-phosphate. ATP + Shikimate <=> ADP + Shikimate 3-phosphate (R02412, EC 2.7.1.71). Catalysed by shikimate kinase: QQG91_06945.
(6) Shikimate 3-phosphate => 5-O-(1-Carboxyvinyl)-3-phosphoshikimate. Phosphoenolpyruvate + Shikimate 3-phosphate <=> Orthophosphate + 5-O-(1-Carboxyvinyl)-3-phosphoshikimate (R03460, EC 2.5.1.19). Catalysed by 3-phosphoshikimate 1-carboxyvinyltransferase: aroA (QQG91_12020).
(7) 5-O-(1-Carboxyvinyl)-3-phosphoshikimate => Chorismate. 5-O-(1-Carboxyvinyl)-3-phosphoshikimate <=> Chorismate + Orthophosphate (R01714, EC 4.2.3.5). Catalysed by chorismate synthase: aroC (QQG91_13670).

Tryptophan biosynthesis, chorismate => tryptophan (module M00023, complete in this genome)
(1) Chorismate => Anthranilate. Chorismate + Ammonia <=> Anthranilate + Pyruvate + H2O (R00985, EC 4.1.3.27). Catalysed by anthranilate synthase component I: trpE (QQG91_05615); anthranilate synthase component II: QQG91_05605. Alternatively: Chorismate + L-Glutamine <=> Anthranilate + Pyruvate + L-Glutamate (R00986, EC 4.1.3.27). Catalysed by anthranilate synthase component I: trpE; anthranilate synthase component II: QQG91_05605.
(2) Anthranilate => N-(5-Phospho-D-ribosyl)anthranilate. N-(5-Phospho-D-ribosyl)anthranilate + Diphosphate <=> Anthranilate + 5-Phospho-alpha-D-ribose 1-diphosphate (R01073, EC 2.4.2.18). Catalysed by anthranilate phosphoribosyltransferase: trpD (QQG91_05600).
(3) N-(5-Phospho-D-ribosyl)anthranilate <=> 1-(2-Carboxyphenylamino)-1-deoxy-D-ribulose 5-phosphate (R03509, EC 5.3.1.24). Catalysed by phosphoribosylanthranilate isomerase: QQG91_11980.
(4) 1-(2-Carboxyphenylamino)-1-deoxy-D-ribulose 5-phosphate => Indoleglycerol phosphate. 1-(2-Carboxyphenylamino)-1-deoxy-D-ribulose 5-phosphate <=> Indoleglycerol phosphate + CO2 + H2O (R03508, EC 4.1.1.48). Catalysed by indole-3-glycerol phosphate synthase: trpC (QQG91_05595).
(5) Indoleglycerol phosphate => L-Tryptophan. L-Serine + Indoleglycerol phosphate <=> L-Tryptophan + D-Glyceraldehyde 3-phosphate + H2O (R02722, EC 4.2.1.20). Catalysed by tryptophan synthase alpha chain: trpA (QQG91_11930); tryptophan synthase beta chain: trpB (QQG91_11975).

Glycolysis, core module involving three-carbon compounds (module M00002, complete in this genome)
(1) Glycerone phosphate <=> D-Glyceraldehyde 3-phosphate. D-Glyceraldehyde 3-phosphate <=> Glycerone phosphate (R01015, EC 5.3.1.1). Catalysed by triosephosphate isomerase (TIM): tpiA (QQG91_04895).
(2) D-Glyceraldehyde 3-phosphate <=> 3-Phospho-D-glyceroyl phosphate. D-Glyceraldehyde 3-phosphate + Orthophosphate + NAD+ <=> 3-Phospho-D-glyceroyl phosphate + NADH + H+ (R01061, EC 1.2.1.12). Catalysed by glyceraldehyde 3-phosphate dehydrogenase (phosphorylating): gap (QQG91_05120), gap (QQG91_05130).
(3) 3-Phospho-D-glyceroyl phosphate <=> 3-Phospho-D-glycerate. ATP + 3-Phospho-D-glycerate <=> ADP + 3-Phospho-D-glyceroyl phosphate (R01512, EC 2.7.2.3). Catalysed by phosphoglycerate kinase: QQG91_07435.
(4) 3-Phospho-D-glycerate <=> 2-Phospho-D-glycerate. 2-Phospho-D-glycerate <=> 3-Phospho-D-glycerate (R01518, EC 5.4.2.12). Catalysed by 2,3-bisphosphoglycerate-independent phosphoglycerate mutase: gpmI (QQG91_00315).
(5) 2-Phospho-D-glycerate <=> Phosphoenolpyruvate. 2-Phospho-D-glycerate <=> Phosphoenolpyruvate + H2O (R00658, EC 4.2.1.11). Catalysed by enolase 1/2/3: eno (QQG91_05905).
(6) Phosphoenolpyruvate => Pyruvate. ATP + Pyruvate <=> ADP + Phosphoenolpyruvate (R00200, EC 2.7.1.40). Catalysed by pyruvate kinase: pyk (QQG91_12745).

Ornithine biosynthesis, glutamate => ornithine (module M00028, complete in this genome)
(1) L-Glutamate => N-Acetyl-L-glutamate. Acetyl-CoA + L-Glutamate <=> CoA + N-Acetyl-L-glutamate (R00259, EC 2.3.1.1). Catalysed by glutamate N-acetyltransferase / amino-acid N-acetyltransferase: argJ (QQG91_13970).
(2) N-Acetyl-L-glutamate => N-Acetyl-L-glutamate 5-phosphate. ATP + N-Acetyl-L-glutamate <=> ADP + N-Acetyl-L-glutamate 5-phosphate (R02649, EC 2.7.2.8). Catalysed by acetylglutamate kinase: argB (QQG91_12360).
(3) N-Acetyl-L-glutamate 5-phosphate => N-Acetyl-L-glutamate 5-semialdehyde. N-Acetyl-L-glutamate 5-semialdehyde + Orthophosphate + NADP+ <=> N-Acetyl-L-glutamate 5-phosphate + NADPH + H+ (R03443, EC 1.2.1.38). Catalysed by N-acetyl-gamma-glutamyl-phosphate reductase: argC (QQG91_05520).
(4) N-Acetyl-L-glutamate 5-semialdehyde => N-Acetylornithine. N-Acetylornithine + 2-Oxoglutarate <=> N-Acetyl-L-glutamate 5-semialdehyde + L-Glutamate (R02283, EC 2.6.1.11). Catalysed by acetylornithine/N-succinyldiaminopimelate aminotransferase: QQG91_10705.
(5) N-Acetylornithine => L-Ornithine. N-Acetylornithine + L-Glutamate <=> L-Ornithine + N-Acetyl-L-glutamate (R02282, EC 2.3.1.35). Catalysed by glutamate N-acetyltransferase / amino-acid N-acetyltransferase: argJ.

Pentose phosphate pathway, non-oxidative phase, fructose-6P => ribose-5P (module M00007, complete in this genome)
(1) D-Fructose 6-phosphate + D-Glyceraldehyde 3-phosphate <=> D-Erythrose 4-phosphate + D-Xylulose 5-phosphate (R01067, EC 2.2.1.1). Catalysed by transketolase: tkt (QQG91_05140), QQG91_12145, QQG91_12150.
(2) D-Erythrose 4-phosphate + D-Fructose 6-phosphate <=> Sedoheptulose 7-phosphate + D-Glyceraldehyde 3-phosphate. Sedoheptulose 7-phosphate + D-Glyceraldehyde 3-phosphate <=> D-Erythrose 4-phosphate + D-Fructose 6-phosphate (R08575, EC 2.2.1.2). Catalysed by transaldolase: tal (QQG91_14950).
(3) Sedoheptulose 7-phosphate + D-Glyceraldehyde 3-phosphate <=> D-Ribose 5-phosphate + D-Xylulose 5-phosphate (R01641, EC 2.2.1.1). Catalysed by transketolase: tkt, QQG91_12145, QQG91_12150.
(4) D-Xylulose 5-phosphate <=> D-Ribulose 5-phosphate. D-Ribulose 5-phosphate <=> D-Xylulose 5-phosphate (R01529, EC 5.1.3.1). Catalysed by ribulose-phosphate 3-epimerase: rpe (QQG91_01540).
(5) D-Ribulose 5-phosphate <=> D-Ribose 5-phosphate. D-Ribose 5-phosphate <=> D-Ribulose 5-phosphate (R01056, EC 5.3.1.6). Catalysed by ribose 5-phosphate isomerase A: rpiA (QQG91_03955).

Serine biosynthesis, glycerate-3P => serine (module M00020, complete in this genome)
(1) 3-Phospho-D-glycerate <=> 3-Phosphonooxypyruvate. 3-Phospho-D-glycerate + NAD+ <=> 3-Phosphonooxypyruvate + NADH + H+ (R01513, EC 1.1.1.95). Catalysed by D-3-phosphoglycerate dehydrogenase / 2-oxoglutarate reductase: serA (QQG91_00265), QQG91_08940.
(2) 3-Phosphonooxypyruvate <=> O-Phospho-L-serine. O-Phospho-L-serine + 2-Oxoglutarate <=> 3-Phosphonooxypyruvate + L-Glutamate (R04173, EC 2.6.1.52). Catalysed by phosphoserine aminotransferase: QQG91_00270.
(3) O-Phospho-L-serine => L-Serine. O-Phospho-L-serine + H2O <=> L-Serine + Orthophosphate (R00582, EC 3.1.3.3). Catalysed by phosphoserine phosphatase: serB (QQG91_00280).

Phenylalanine biosynthesis, chorismate => phenylpyruvate => phenylalanine (module M00024, complete in this genome)
(1) Chorismate <=> Prephenate (R01715, EC 5.4.99.5). Catalysed by chorismate mutase: QQG91_12465.
(2) Prephenate => Phenylpyruvate. Prephenate <=> Phenylpyruvate + H2O + CO2 (R01373, EC 4.2.1.51). Catalysed by prephenate dehydratase: QQG91_12640.
(3) Phenylpyruvate => L-Phenylalanine. L-Phenylalanine + 2-Oxoglutarate <=> Phenylpyruvate + L-Glutamate (R00694, EC 2.6.1.1, 2.6.1.57, 2.6.1.9). Catalysed by aspartate aminotransferase: QQG91_09785; histidinol-phosphate aminotransferase: QQG91_10300, hisC (QQG91_10615); aromatic-amino-acid transaminase: QQG91_00635.

Tyrosine biosynthesis, chorismate => arogenate => tyrosine (module M00040, complete in this genome)
(1) Chorismate => Prephenate. Reaction R01715 (QQG91_12465), as in step 1 of module M00024.
(2) Prephenate => L-Arogenate. Oxaloacetate + L-Arogenate <=> L-Aspartate + Prephenate (R01731, EC 2.6.1.57). Catalysed by aromatic-amino-acid transaminase: QQG91_00635.
(3) L-Arogenate => L-Tyrosine. L-Arogenate + NAD+ <=> L-Tyrosine + CO2 + NADH + H+ (R00732, EC 1.3.1.43). Catalysed by cyclohexadieny/prephenate dehydrogenase: QQG91_10610.

Citrate cycle, first carbon oxidation, oxaloacetate => 2-oxoglutarate (module M00010, complete in this genome)
(1) Oxaloacetate + Acetyl-CoA => Citrate. Citrate + CoA <=> Acetyl-CoA + H2O + Oxaloacetate (R00351, EC 2.3.3.1). Catalysed by citrate synthase: QQG91_05565.
(2) Citrate => Isocitrate. Citrate <=> cis-Aconitate + H2O (R01325, EC 4.2.1.3). Catalysed by aconitate hydratase A / 2-methylisocitrate dehydratase: acnA (QQG91_07700). Then: Isocitrate <=> cis-Aconitate + H2O (R01900, EC 4.2.1.3). Catalysed by aconitate hydratase A / 2-methylisocitrate dehydratase: acnA. Alternatively: Citrate <=> Isocitrate (R01324, EC 4.2.1.3). Catalysed by aconitate hydratase A / 2-methylisocitrate dehydratase: acnA.
(3) Isocitrate => 2-Oxoglutarate. Isocitrate + NADP+ <=> Oxalosuccinate + NADPH + H+ (R01899, EC 1.1.1.42). Catalysed by isocitrate dehydrogenase: QQG91_05730. Then: Oxalosuccinate <=> 2-Oxoglutarate + CO2 (R00268, EC 1.1.1.42). Catalysed by isocitrate dehydrogenase: QQG91_05730. Alternatively: Isocitrate + NADP+ <=> 2-Oxoglutarate + CO2 + NADPH + H+ (R00267, EC 1.1.1.42). Catalysed by isocitrate dehydrogenase: QQG91_05730.

Proline biosynthesis, glutamate => proline (module M00015, complete in this genome)
(1) L-Glutamate => L-Glutamyl 5-phosphate. ATP + L-Glutamate <=> ADP + L-Glutamyl 5-phosphate (R00239, EC 2.7.2.11). Catalysed by glutamate 5-kinase: proB (QQG91_06450).
(2) L-Glutamyl 5-phosphate => L-Glutamate 5-semialdehyde. L-Glutamate 5-semialdehyde + Orthophosphate + NADP+ <=> L-Glutamyl 5-phosphate + NADPH + H+ (R03313, EC 1.2.1.41). Catalysed by glutamate-5-semialdehyde dehydrogenase: QQG91_06455.
(3) L-Glutamate 5-semialdehyde => (S)-1-Pyrroline-5-carboxylate. L-Glutamate 5-semialdehyde <=> (S)-1-Pyrroline-5-carboxylate + H2O (R03314). Non-enzymatic.
(4) (S)-1-Pyrroline-5-carboxylate => L-Proline. L-Proline + NADP+ <=> (S)-1-Pyrroline-5-carboxylate + NADPH + H+ (R01251, EC 1.5.1.2). Catalysed by pyrroline-5-carboxylate reductase: QQG91_01695, proC (QQG91_02690).

Arginine biosynthesis, ornithine => arginine (module M00844, complete in this genome)
(1) Carbamoyl phosphate + L-Ornithine => L-Citrulline. Carbamoyl phosphate + L-Ornithine <=> Orthophosphate + L-Citrulline (R01398, EC 2.1.3.3). Catalysed by ornithine carbamoyltransferase: argF (QQG91_10700).
(2) L-Citrulline + L-Aspartate => N-(L-Arginino)succinate. ATP + L-Citrulline + L-Aspartate <=> AMP + Diphosphate + N-(L-Arginino)succinate (R01954, EC 6.3.4.5). Catalysed by argininosuccinate synthase: QQG91_14095.
(3) N-(L-Arginino)succinate => L-Arginine + Fumarate. N-(L-Arginino)succinate <=> Fumarate + L-Arginine (R01086, EC 4.3.2.1). Catalysed by argininosuccinate lyase: argH (QQG91_12820).

Histidine biosynthesis, PRPP => histidine (module M00026, partly present)
(1) 5-Phospho-alpha-D-ribose 1-diphosphate => 1-(5-Phospho-D-ribosyl)-ATP. 1-(5-Phospho-D-ribosyl)-ATP + Diphosphate <=> ATP + 5-Phospho-alpha-D-ribose 1-diphosphate (R01071, EC 2.4.2.17). Catalysed by ATP phosphoribosyltransferase: hisG (QQG91_10770); ATP phosphoribosyltransferase regulatory subunit: QQG91_10775.
(2) 1-(5-Phospho-D-ribosyl)-ATP => Phosphoribosyl-AMP. 1-(5-Phospho-D-ribosyl)-ATP + H2O <=> Phosphoribosyl-AMP + Diphosphate (R04035, EC 3.6.1.31). Catalysed by phosphoribosyl-ATP pyrophosphohydrolase: QQG91_04050.
(3) Phosphoribosyl-AMP => 5-(5-Phospho-D-ribosylaminoformimino)-1-(5-phosphoribosyl)-imidazole-4-carboxamide. Phosphoribosyl-AMP + H2O <=> 5-(5-Phospho-D-ribosylaminoformimino)-1-(5-phosphoribosyl)-imidazole-4-carboxamide (R04037, EC 3.5.4.19). Catalysed by phosphoribosyl-AMP cyclohydrolase: hisI (QQG91_06285).
(4) 5-(5-Phospho-D-ribosylaminoformimino)-1-(5-phosphoribosyl)-imidazole-4-carboxamide <=> N-(5'-Phospho-D-1'-ribulosylformimino)-5-amino-1-(5''-phospho-D-ribosyl)-4-imidazolecarboxamide (R04640, EC 5.3.1.16). Catalysed by phosphoribosylformimino-5-aminoimidazole carboxamide ribotide isomerase: hisA (QQG91_04065).
(5) N-(5'-Phospho-D-1'-ribulosylformimino)-5-amino-1-(5''-phospho-D-ribosyl)-4-imidazolecarboxamide => D-erythro-1-(Imidazol-4-yl)glycerol 3-phosphate. N-(5'-Phospho-D-1'-ribulosylformimino)-5-amino-1-(5''-phospho-D-ribosyl)-4-imidazolecarboxamide + L-Glutamine <=> D-erythro-1-(Imidazol-4-yl)glycerol 3-phosphate + 1-(5'-Phosphoribosyl)-5-amino-4-imidazolecarboxamide + L-Glutamate (R04558, EC 4.3.2.10). Catalysed by imidazole glycerol-phosphate synthase subunit HisF: hisF (QQG91_04055); imidazole glycerol-phosphate synthase subunit HisH: hisH (QQG91_04075).
(6) D-erythro-1-(Imidazol-4-yl)glycerol 3-phosphate => 3-(Imidazol-4-yl)-2-oxopropyl phosphate. D-erythro-1-(Imidazol-4-yl)glycerol 3-phosphate <=> 3-(Imidazol-4-yl)-2-oxopropyl phosphate + H2O (R03457, EC 4.2.1.19). Catalysed by imidazoleglycerol-phosphate dehydratase: hisB (QQG91_04080).
(7) 3-(Imidazol-4-yl)-2-oxopropyl phosphate => L-Histidinol phosphate. L-Histidinol phosphate + 2-Oxoglutarate <=> 3-(Imidazol-4-yl)-2-oxopropyl phosphate + L-Glutamate (R03243, EC 2.6.1.9). Catalysed by histidinol-phosphate aminotransferase: QQG91_10300, hisC.
(8) L-Histidinol phosphate => L-Histidinol. Reaction R03013. No gene is listed for this step.
(9) L-Histidinol => L-Histidinal. L-Histidinol + NAD+ <=> L-Histidinal + NADH + H+ (R03012, EC 1.1.1.23). Catalysed by histidinol dehydrogenase: hisD (QQG91_11550).
(10) L-Histidinal => L-Histidine. L-Histidinal + H2O + NAD+ <=> L-Histidine + NADH + H+ (R01163, EC 1.1.1.23). Catalysed by histidinol dehydrogenase: hisD.

Methionine biosynthesis, aspartate => homoserine => methionine (module M00017, partly present)
(1) L-Aspartate => 4-Phospho-L-aspartate. Reaction R00480 (QQG91_01385), as in step 1 of module M00016.
(2) 4-Phospho-L-aspartate => L-Aspartate 4-semialdehyde. Reaction R02291 (QQG91_00360), as in step 2 of module M00016.
(3) L-Aspartate 4-semialdehyde => L-Homoserine. L-Homoserine + NAD+ <=> L-Aspartate 4-semialdehyde + NADH + H+ (R01773, EC 1.1.1.3). Catalysed by homoserine dehydrogenase: QQG91_03715. Alternatively: L-Homoserine + NADP+ <=> L-Aspartate 4-semialdehyde + NADPH + H+ (R01775, EC 1.1.1.3). Catalysed by homoserine dehydrogenase: QQG91_03715.
(4) L-Homoserine => O-Succinyl-L-homoserine. Succinyl-CoA + L-Homoserine <=> CoA + O-Succinyl-L-homoserine (R01777, EC 2.3.1.46). Catalysed by homoserine O-succinyltransferase/O-acetyltransferase: metA (QQG91_06825).
(5) O-Succinyl-L-homoserine => L-Cystathionine. Reaction R03260. No gene is listed for this step.
(6) From the product of step 3: L-Homoserine => O-Phospho-L-homoserine. Reaction R01771. No gene is listed for this step.
(7) O-Phospho-L-homoserine => L-Cystathionine. Reaction R13363. No gene is listed for this step.
(8) L-Cystathionine => L-Homocysteine. L-Cystathionine + H2O <=> L-Homocysteine + Ammonia + Pyruvate (R01286, EC 4.4.1.13). Catalysed by cysteine-S-conjugate beta-lyase: QQG91_00855.
(9) L-Homocysteine => L-Methionine. 5-Methyltetrahydrofolate + L-Homocysteine <=> Tetrahydrofolate + L-Methionine (R00946, EC 2.1.1.13). Catalysed by 5-methyltetrahydrofolate--homocysteine methyltransferase: bmt (QQG91_05825), QQG91_06110.

Tyrosine biosynthesis, chorismate => HPP => tyrosine (module M00025, partly present)
(1) Chorismate => Prephenate. Reaction R01715 (QQG91_12465), as in step 1 of module M00024.
(2) Prephenate => 3-(4-Hydroxyphenyl)pyruvate. Prephenate + NAD+ <=> 3-(4-Hydroxyphenyl)pyruvate + CO2 + NADH + H+ (R01728, EC 1.3.1.12). Catalysed by cyclohexadieny/prephenate dehydrogenase: QQG91_10610.
(3) 3-(4-Hydroxyphenyl)pyruvate => L-Tyrosine. L-Tyrosine + 2-Oxoglutarate <=> 3-(4-Hydroxyphenyl)pyruvate + L-Glutamate (R00734, EC 2.6.1.1, 2.6.1.57, 2.6.1.9). Catalysed by aspartate aminotransferase: QQG91_09785; histidinol-phosphate aminotransferase: QQG91_10300, hisC; aromatic-amino-acid transaminase: QQG91_00635.

Isoleucine biosynthesis, pyruvate => 2-oxobutanoate (module M00535, partly present)
(1) Pyruvate => (R)-2-Methylmalate. Reaction R07399. No gene is listed for this step.
(2) (R)-2-Methylmalate => 2-Methylmaleate. (R)-2-Methylmalate <=> 2-Methylmaleate + H2O (R03896, EC 4.2.1.35). Catalysed by 3-isopropylmalate/(R)-2-methylmalate dehydratase large subunit: leuC (QQG91_00465); 3-isopropylmalate/(R)-2-methylmalate dehydratase small subunit: leuD (QQG91_00460).
(3) 2-Methylmaleate => D-erythro-3-Methylmalate. 2-Methylmaleate + H2O <=> D-erythro-3-Methylmalate (R03898, EC 4.2.1.35). Catalysed by 3-isopropylmalate/(R)-2-methylmalate dehydratase large subunit: leuC; 3-isopropylmalate/(R)-2-methylmalate dehydratase small subunit: leuD.
(4) D-erythro-3-Methylmalate => 2-Oxobutanoate. 2-Oxobutanoate + CO2 + NADH + H+ <=> D-erythro-3-Methylmalate + NAD+ (R00994, EC 1.1.1.85). Catalysed by 3-isopropylmalate dehydrogenase: leuB (QQG91_00445), QQG91_08915.

Further reactions
* L-Methionine => S-Adenosyl-L-methionine. Orthophosphate + Diphosphate + S-Adenosyl-L-methionine <=> ATP + L-Methionine + H2O (R00177, EC 2.5.1.6). Catalysed by S-adenosylmethionine synthetase: metK (QQG91_01685), metK (QQG91_02970).
* L-Arginine => L-Ornithine + Urea. L-Arginine + H2O <=> L-Ornithine + Urea (R00551, EC 3.5.3.1). Catalysed by arginase: rocF (QQG91_06170).
* O-Phospho-L-homoserine => L-Threonine. O-Phospho-L-homoserine + H2O <=> L-Threonine + Orthophosphate (R01466, EC 4.2.3.1). Catalysed by threonine synthase: thrC (QQG91_11580).
* D-Fructose 1,6-bisphosphate <=> D-Glyceraldehyde 3-phosphate. D-Fructose 1,6-bisphosphate <=> Glycerone phosphate + D-Glyceraldehyde 3-phosphate (R01068, EC 4.1.2.13). Catalysed by fructose-bisphosphate aldolase, class II: QQG91_03010; fructose-bisphosphate aldolase, class I: QQG91_07440.
* L-Arogenate => L-Phenylalanine. L-Arogenate <=> L-Phenylalanine + H2O + CO2 (R00691, EC 4.2.1.51). Catalysed by prephenate dehydratase: QQG91_12640.
* L-Serine => O-Acetyl-L-serine. L-Serine + Acetyl-CoA <=> O-Acetyl-L-serine + CoA (R00586, EC 2.3.1.30). Catalysed by serine O-acetyltransferase: cysE (QQG91_07470).
* D-Ribose 5-phosphate => 5-Phospho-alpha-D-ribose 1-diphosphate. ATP + D-Ribose 5-phosphate <=> AMP + 5-Phospho-alpha-D-ribose 1-diphosphate (R01049, EC 2.7.6.1). Catalysed by ribose-phosphate pyrophosphokinase: QQG91_10530.
* N6-(L-1,3-Dicarboxypropyl)-L-lysine => L-Lysine. N6-(L-1,3-Dicarboxypropyl)-L-lysine + NAD+ + H2O <=> L-Lysine + 2-Oxoglutarate + NADH + H+ (R00715, EC 1.5.1.7). Catalysed by saccharopine dehydrogenase (NAD+, L-lysine forming): QQG91_05260.
* Pyruvate => Oxaloacetate. ATP + Pyruvate + HCO3- <=> ADP + Orthophosphate + Oxaloacetate (R00344, EC 6.4.1.1). Catalysed by pyruvate carboxylase: QQG91_04100.
* 3-Methyl-2-oxobutanoic acid => alpha-Isopropylmalate. alpha-Isopropylmalate + CoA <=> Acetyl-CoA + 3-Methyl-2-oxobutanoic acid + H2O (R01213, EC 2.3.3.13). Catalysed by 2-isopropylmalate synthase: QQG91_02425, cimA (QQG91_05935).
* alpha-Isopropylmalate => (2R,3S)-3-Isopropylmalate. (2R,3S)-3-Isopropylmalate <=> alpha-Isopropylmalate (R10170, EC 4.2.1.33). Catalysed by 3-isopropylmalate/(R)-2-methylmalate dehydratase large subunit: leuC; 3-isopropylmalate/(R)-2-methylmalate dehydratase small subunit: leuD.
* (2R,3S)-3-Isopropylmalate => 4-Methyl-2-oxopentanoate. (2R,3S)-3-Isopropylmalate + NAD+ <=> 4-Methyl-2-oxopentanoate + CO2 + NADH + H+ (R10052, EC 1.1.1.85). Catalysed by 3-isopropylmalate dehydrogenase: leuB, QQG91_08915.
* L-Aspartate <=> Oxaloacetate. L-Aspartate + 2-Oxoglutarate <=> Oxaloacetate + L-Glutamate (R00355, EC 2.6.1.1). Catalysed by aspartate aminotransferase: QQG91_09785.
* L-Glutamate => L-Glutamine. ATP + L-Glutamate + Ammonia <=> ADP + Orthophosphate + L-Glutamine (R00253, EC 6.3.1.2). Catalysed by glutamine synthetase: glnA (QQG91_07650), QQG91_09675, QQG91_09685, QQG91_11860.
* L-Glutamine => L-Glutamate. 2 L-Glutamate + NADP+ <=> L-Glutamine + 2-Oxoglutarate + NADPH + H+ (R00114, EC 1.4.1.13). Catalysed by glutamate synthase (NADPH) large chain: gltB (QQG91_13765); glutamate synthase (NADPH) small chain: QQG91_13775.
* L-Threonine <=> Glycine. L-Threonine <=> Glycine + Acetaldehyde (R00751, EC 4.1.2.48). Catalysed by threonine aldolase: QQG91_10515.
* Glycine <=> L-Serine. 5,10-Methylenetetrahydrofolate + Glycine + H2O <=> Tetrahydrofolate + L-Serine (R00945, EC 2.1.2.1). Catalysed by glycine hydroxymethyltransferase: glyA (QQG91_03170).
* L-Serine => Pyruvate. L-Serine <=> Pyruvate + Ammonia (R00220, EC 4.3.1.17). Catalysed by L-serine dehydratase: QQG91_03950.
* L-Ornithine => L-Proline. L-Ornithine <=> L-Proline + Ammonia (R00671, EC 4.3.1.12). Catalysed by ornithine cyclodeaminase: QQG91_06165.
* (S)-1-Pyrroline-5-carboxylate => L-Proline. L-Proline + NAD+ <=> (S)-1-Pyrroline-5-carboxylate + NADH + H+ (R01248, EC 1.5.1.2). Catalysed by pyrroline-5-carboxylate reductase: QQG91_01695, proC.
* L-Histidinol => L-Histidine. L-Histidinol + 2 NAD+ + H2O <=> L-Histidine + 2 NADH + 2 H+ (R01158, EC 1.1.1.23). Catalysed by histidinol dehydrogenase: hisD.
* L-Leucine <=> 4-Methyl-2-oxopentanoate. L-Leucine + 2-Oxoglutarate <=> 4-Methyl-2-oxopentanoate + L-Glutamate (R01090, EC 2.6.1.42). Catalysed by branched-chain amino acid aminotransferase: QQG91_05275, QQG91_13735.

Modules complete in this genome
* Valine/isoleucine biosynthesis, pyruvate => valine / 2-oxobutanoate => isoleucine (M00019)
* Serine biosynthesis, glycerate-3P => serine (M00020)
* Cysteine biosynthesis, serine => cysteine (M00021)
* Shikimate pathway, phosphoenolpyruvate + erythrose-4P => chorismate (M00022)
* Tryptophan biosynthesis, chorismate => tryptophan (M00023)
* Phenylalanine biosynthesis, chorismate => phenylpyruvate => phenylalanine (M00024)
* Ornithine biosynthesis, glutamate => ornithine (M00028)
* Tyrosine biosynthesis, chorismate => arogenate => tyrosine (M00040)
* Citrate cycle, first carbon oxidation, oxaloacetate => 2-oxoglutarate (M00010)
* Glycolysis, core module involving three-carbon compounds (M00002)
* PRPP biosynthesis, ribose-5P => PRPP (M00005)
* Pentose phosphate pathway, non-oxidative phase, fructose-6P => ribose-5P (M00007)
* Proline biosynthesis, glutamate => proline (M00015)
* Lysine biosynthesis, succinyl-DAP pathway, aspartate => lysine (M00016)
* Leucine biosynthesis, 2-oxoisovalerate => 2-oxoisocaproate (M00432)
* Arginine biosynthesis, ornithine => arginine (M00844)
